One subsystem of AGORA2 Escherichia coli 0 1304, a genome-scale metabolic model of Escherichia coli 0 1304, version 2.01: 4 reactions and 2 genes.

1. Coniferyl aldehyde:NADP oxidoreductase
   Coniferaldehyde + Water + Nicotinamide adenine dinucleotide phosphate <=> Ferulate + 2 proton + Nicotinamide adenine dinucleotide phosphate - reduced  (cytosol)
   Genes: BD88_RS17125 or WP_001299679.1

2. Coniferyl aldehyde:NAD oxidoreductase
   Coniferaldehyde + Water + Nicotinamide adenine dinucleotide <=> Ferulate + 2 proton + Nicotinamide adenine dinucleotide - reduced  (cytosol)
   Genes: WP_001299679.1 or BD88_RS17125

3. sinapoyl aldehyde:NADP oxidoreductase
   Water + Nicotinamide adenine dinucleotide phosphate + Sinapaldehyde <=> 2 proton + Nicotinamide adenine dinucleotide phosphate - reduced + Sinapate  (cytosol)
   Genes: WP_001299679.1 or BD88_RS17125

4. sinapoyl aldehyde:NAD oxidoreductase
   Water + Nicotinamide adenine dinucleotide + Sinapaldehyde <=> 2 proton + Nicotinamide adenine dinucleotide - reduced + Sinapate  (cytosol)
   Genes: BD88_RS17125 or WP_001299679.1

Subsystem: Phenylpropanoid biosynthesis